BETA-ALANINE METABOLISM in an organism or community that the file does not name
Subsystem of reduced_model_S5 (LewisLabUCSD/iCHO3K), a genome-scale metabolic model of an organism or community that the file does not name. It holds 9 reactions and 23 genes.

1. Aminobutyraldehyde dehydrogenase (mitochondrial), EC 1.2.1.-, 1.2.1.19, 1.2.1.3
   h2o + NAD+ + 4-aminobutanal => 2 H+ + NADH + 4-aminobutanoate  (mitochondrion)
   Genes: Aldh2

2. Propenoyl-CoA hydrolase (m), EC 4.2.1.116, 4.2.1.17
   h2o + acryloyl-coa(4-) => 3-hydroxypropionyl-coa  (mitochondrion)
   Genes: Echs1 or (Hadha and Hadhb) or Auh or Ehhadh

3. 3-hydroxyisobutyryl-Coenzyme A hydrolase (mitochondrial), EC 3.1.2.4
   h2o + 3-hydroxypropionyl-coa => CoA + H+ + 3-hydroxypropanoate  (mitochondrion)
   Genes: Hibch

4. Spermidine:(acceptor) oxidoreductase
   h2o + o2 + spermidine => hydrogen peroxide + 4-aminobutanal + 1 3 diaminopropane c3h12n2  (cytosol)
   Genes: Smox

5. 1,3-Diaminopropane:oxygen oxidoreductase (deaminating)
   h2o + o2 + 1 3 diaminopropane c3h12n2 => ammonium + hydrogen peroxide + beta-aminopropion aldehyde  (cytosol)
   Genes: Aoc3 or LOC100771382 or Aoc2 or LOC100763954

6. beta-Aminopropion aldehyde:NAD+ oxidoreductase
   h2o + NAD+ + beta-aminopropion aldehyde => 2 H+ + NADH + beta-alanine  (cytosol)
   Genes: LOC100757658 or Aldh7a1 or Aldh9a1 or Aldh1b1 or Aldh1a2 or LOC100761706

7. carnosine synthase
   atp c10h12n5o13p3 + beta-alanine + l-histidine => H+ + phosphate + adp c10h12n5o10p2 + l-carnosine  (cytosol)
   Genes: Carns1

8. Nalpha-(beta-alanyl)-L-histidine hydrolase IR
   h2o + l-carnosine => beta-alanine + l-histidine  (cytosol)
   Genes: Cndp1 or Cndp2

9. Aminobutyraldehyde dehydrogenase, EC 1.2.1.-, 1.2.1.19, 1.2.1.3
   h2o + NAD+ + 4-aminobutanal => 2 H+ + NADH + 4-aminobutanoate  (cytosol)
   Genes: Aldh9a1 or LOC100761706 or LOC100768367 or LOC100768654